A KEGG organism pathway
Organism: Pseudomonas sp. NyZ201 (Prokaryotes > Bacteria > other Gammaproteobacteria > Pseudomonas)
The steps and any description are KEGG's general ones. This genome's genes are matched to them by orthology.
Only part of this genome's gene assignments is listed here.

## Interactions and regulation (reference wiring, genes placed by orthology)
* Key: -> activation, -| inhibition, => induced expression, =| repressed expression, --- binding, -+- dissociation, ..> indirect effect, -/- lost interaction, ... state change.
* ACPFMA_26610 [pilI] -> pilH; pilG (phosphorylation)
* flgM -| fliA
* csrA =| tssK group (tssK, tssA, tssB, tssC, tssG, tssH); ACPFMA_05010 [algA]
* 3',5'-Cyclic diGMP -> ACPFMA_05055 [alg44]

## Genes
* trpE (ACPFMA_02685): anthranilate synthase component I [K01657; EC 4.1.3.27]
* flgM (ACPFMA_20000): negative regulator of flagellin synthesis FlgM [K02398]
* fliA (ACPFMA_19690): RNA polymerase sigma factor FliA [K02405]
* pilG (ACPFMA_26620): twitching motility two-component system response regulator PilG [K02657]
* pilH (ACPFMA_26615): twitching motility two-component system response regulator PilH [K02658]
* ACPFMA_26610: chemotaxis protein CheW [K02659]
* csrA (ACPFMA_07325): carbon storage regulator [K03563]
* csrA (ACPFMA_16480): carbon storage regulator [K03563]
* csrA (ACPFMA_20255): carbon storage regulator [K03563]
* cpdA (ACPFMA_26265): 3',5'-cyclic-AMP phosphodiesterase [K03651; EC 3.1.4.53]
* tssK (ACPFMA_01935): type VI secretion system protein ImpJ [K11893]
* tssK (ACPFMA_15645): type VI secretion system protein ImpJ [K11893]
* tssG (ACPFMA_01920): type VI secretion system protein ImpH [K11895]
* tssG (ACPFMA_15680): type VI secretion system protein ImpH [K11895]
* tssC (ACPFMA_01905): type VI secretion system protein ImpC [K11900]
* tssC (ACPFMA_15660): type VI secretion system protein ImpC [K11900]
* tssB (ACPFMA_01900): type VI secretion system protein ImpB [K11901]
* tssB (ACPFMA_15655): type VI secretion system protein ImpB [K11901]
* tssA (ACPFMA_15630): type VI secretion system protein ImpA [K11902]
* tssH (ACPFMA_01895): type VI secretion system protein VasG [K11907]
* tssH (ACPFMA_15685): type VI secretion system protein VasG [K11907]
* ACPFMA_05010: mannose-1-phosphate guanylyltransferase/mannose-6-phosphate isomerase [K16011; EC 2.7.7.13, 5.3.1.8]
* ACPFMA_05055: PilZ domain-containing protein [K19291; EC 2.4.1.33]
* ACPFMA_25725: response regulator [K20972]
* ACPFMA_07895: response regulator [K20973; EC 2.7.13.3]

This pathway is Biofilm formation - Pseudomonas aeruginosa - Pseudomonas sp. NyZ201.
KEGG pathway psny02025
Class: Cellular Processes > Cellular community - prokaryotes

Surface colonization and subsequent biofilm formation and development provide numerous advantages to microorganisms. The main key actors relevant in the regulation of biofilm formation by Pseudomonas aeruginosa include cAMP/Vfr signaling, quorum sensing (QS) systems, Gac/Rsm pathway, and c-di-GMP signaling. cAMP/Vfr signaling regulates the transcription of hundreds of genes encoding diverse virulence factors, including the type 2 secretion system and type 3 secretion system and their associated toxins, type IV pili, and flagella. It is demonstrated that the accumulation of cAMP inhibits the attachment phase of biofilm formation. The QS systems are arranged hierarchically with the las system positively regulating both the rhl and PQS systems. These three QS systems are involved in the regulation of virulence factor production, biofilm maturation, and motility phenotypes. GacS/GacA two-component system is promoting the expression of two small regulatory RNAs, RsmY and RsmZ, which sequester the translational repressor RsmA. Titration of RsmA induces the production of sessile and biofilm determinants, whereas free RsmA leads to a planktonic and more virulent lifestyle. c-di-GMP is a ubiquitous bacterial second messenger. Synthesis and degradation of c-di-GMP is facilitated by diguanylate cyclases (DGC) and phosphodiesterases (PDE). High intracellular levels of c-di-GMP evoke the processes leading to the production of biofilm matrix, while a decrease in its level causes an increase in cell motility and transition into the planktonic forms of growth.
